Mannose type O-glycan biosynthesis - Microbacterium sp. CGR1
KEGG pathway mim00515
Organism: Microbacterium sp. CGR1 (Prokaryotes > Bacteria > Actinomycetota > Microbacterium)
The steps and any description are KEGG's general ones. This genome's genes are matched to them by orthology.
Class: Metabolism > Glycan biosynthesis and metabolism

Biosynthesis of mammalian O-mannosyl glycans is initiated by the transfer of mannose from mannose-P-Dol to serine or threonine residue, followed by extensions with N-acetylglucosamine (GlcNAc) and galactose (Gal) to generate core M1, M2 and M3 glycans. Core M1 and M2 glycans can then be further attached by fucose residues, sialic acid terminals and sulfatded glucuroinc acid terminals. Core M3 glycan is involved in the synthesis of alpha-dystroglycan, a heavily glycosylated protein found in muscle and brain tissues. Core M3 glycan contains a tandem repeat of ribitol 5-phosphate (Rbo5P) and -alpha3-GlcA-beta3-Xyl- repeating structures. Defects of genes encoding core glycans and modified core M3 glycans are associated with various congenital diseases, such as muscular dystrophies caused by reduced O-mannosylation of alpha-dystroglycan in skeletal muscles.

Reactions:
  Dolichyl phosphate D-mannose + [Protein]-L-serine => (Man)1 (Ser/Thr)1. Dolichyl phosphate D-mannose + [Protein]-L-serine <=> Dolichyl phosphate + G13027 (R07620, EC 2.4.1.109). Catalysed by dolichyl-phosphate-mannose-protein mannosyltransferase: AKG07_07270.
